Biosynthesis of nucleotide sugars - Paraburkholderia hospita
KEGG pathway phs01250
Organism: Paraburkholderia hospita (Prokaryotes > Bacteria > Betaproteobacteria > Paraburkholderia)
Genes are placed on KEGG's reference pathway by orthology. The organism may not use every step.
Class: Pathway map

UDP-MurNAc biosynthesis, Fru-6P => UDP-MurNAc (module M00995, complete in this genome):
(1) D-Fructose 6-phosphate => D-Glucosamine 6-phosphate. L-Glutamine + D-Fructose 6-phosphate <=> L-Glutamate + D-Glucosamine 6-phosphate (R00768, EC 2.6.1.16). Catalysed by glutamine---fructose-6-phosphate transaminase (isomerizing): C2L64_01650, glmS (C2L64_07495), glmS (C2L64_14735), glmS (C2L64_17185).
(2) D-Glucosamine 6-phosphate => alpha-D-Glucosamine 1-phosphate. alpha-D-Glucosamine 1-phosphate <=> D-Glucosamine 6-phosphate (R02060, EC 5.4.2.10). Catalysed by phosphoglucosamine mutase: C2L64_04875.
(3) alpha-D-Glucosamine 1-phosphate => N-Acetyl-alpha-D-glucosamine 1-phosphate. Acetyl-CoA + alpha-D-Glucosamine 1-phosphate <=> CoA + N-Acetyl-alpha-D-glucosamine 1-phosphate (R05332, EC 2.3.1.157). Catalysed by bifunctional UDP-N-acetylglucosamine pyrophosphorylase / glucosamine-1-phosphate N-acetyltransferase: glmU (C2L64_17190).
(4) N-Acetyl-alpha-D-glucosamine 1-phosphate => UDP-N-acetyl-alpha-D-glucosamine. UTP + N-Acetyl-alpha-D-glucosamine 1-phosphate <=> Diphosphate + UDP-N-acetyl-alpha-D-glucosamine (R00416, EC 2.7.7.23). Catalysed by bifunctional UDP-N-acetylglucosamine pyrophosphorylase / glucosamine-1-phosphate N-acetyltransferase: glmU.
(5) UDP-N-acetyl-alpha-D-glucosamine => UDP-N-acetyl-3-(1-carboxyvinyl)-D-glucosamine. Phosphoenolpyruvate + UDP-N-acetyl-alpha-D-glucosamine <=> UDP-N-acetyl-3-(1-carboxyvinyl)-D-glucosamine + Orthophosphate (R00660, EC 2.5.1.7). Catalysed by UDP-N-acetylglucosamine 1-carboxyvinyltransferase: murA (C2L64_16440).
(6) UDP-N-acetyl-3-(1-carboxyvinyl)-D-glucosamine => UDP-N-acetylmuramate. UDP-N-acetylmuramate + NAD+ <=> UDP-N-acetyl-3-(1-carboxyvinyl)-D-glucosamine + NADH + H+ (R03191, EC 1.3.1.98). Catalysed by UDP-N-acetylmuramate dehydrogenase: C2L64_02915. Alternatively: UDP-N-acetylmuramate + NADP+ <=> UDP-N-acetyl-3-(1-carboxyvinyl)-D-glucosamine + NADPH + H+ (R03192, EC 1.3.1.98). Catalysed by UDP-N-acetylmuramate dehydrogenase: C2L64_02915.

ADP-LDmanHep biosynthesis, sedoheptulose-7P => ADP-LDmanHep (module M00064, complete in this genome):
(1) Sedoheptulose 7-phosphate <=> D-glycero-beta-D-manno-Heptose 7-phosphate (R05645, EC 5.3.1.28). Catalysed by D-sedoheptulose 7-phosphate isomerase: C2L64_00645, C2L64_13960.
(2) D-glycero-beta-D-manno-Heptose 7-phosphate => D-glycero-beta-D-manno-Heptose 1,7-bisphosphate. ATP + D-glycero-beta-D-manno-Heptose 7-phosphate <=> ADP + D-glycero-beta-D-manno-Heptose 1,7-bisphosphate (R05646, EC 2.7.1.167). Catalysed by D-glycero-beta-D-manno-heptose-7-phosphate kinase: rfaE1 (C2L64_04170).
(3) D-glycero-beta-D-manno-Heptose 1,7-bisphosphate => D-glycero-beta-D-manno-Heptose 1-phosphate. D-glycero-beta-D-manno-Heptose 1,7-bisphosphate + H2O <=> D-glycero-beta-D-manno-Heptose 1-phosphate + Orthophosphate (R05647, EC 3.1.3.82). Catalysed by D-glycero-D-manno-heptose 1,7-bisphosphate phosphatase: C2L64_02255, C2L64_13950.
(4) D-glycero-beta-D-manno-Heptose 1-phosphate => ADP-D-glycero-beta-D-manno-heptose. ATP + D-glycero-beta-D-manno-Heptose 1-phosphate <=> Diphosphate + ADP-D-glycero-beta-D-manno-heptose (R05644, EC 2.7.7.70). Catalysed by D-glycero-beta-D-manno-heptose 1-phosphate adenylyltransferase: rfaE2 (C2L64_01275).
(5) ADP-D-glycero-beta-D-manno-heptose <=> ADP-L-glycero-beta-D-manno-heptose (R05176, EC 5.1.3.20). Catalysed by ADP-L-glycero-D-manno-heptose 6-epimerase: rfaD (C2L64_04175).

CMP-KDO biosynthesis, ribulose-5P => CMP-KDO (module M00063, complete in this genome):
(1) D-Ribulose 5-phosphate => D-Arabinose 5-phosphate. D-Arabinose 5-phosphate <=> D-Ribulose 5-phosphate (R01530, EC 5.3.1.13). Catalysed by arabinose-5-phosphate isomerase: C2L64_01840.
(2) D-Arabinose 5-phosphate => 3-Deoxy-D-manno-octulosonate 8-phosphate. 3-Deoxy-D-manno-octulosonate 8-phosphate + Orthophosphate <=> Phosphoenolpyruvate + D-Arabinose 5-phosphate + H2O (R03254, EC 2.5.1.55). Catalysed by 2-dehydro-3-deoxyphosphooctonate aldolase (KDO 8-P synthase): C2L64_06025.
(3) 3-Deoxy-D-manno-octulosonate 8-phosphate => 3-Deoxy-D-manno-octulosonate. 3-Deoxy-D-manno-octulosonate 8-phosphate + H2O <=> 3-Deoxy-D-manno-octulosonate + Orthophosphate (R03350, EC 3.1.3.45). Catalysed by 3-deoxy-D-manno-octulosonate 8-phosphate phosphatase (KDO 8-P phosphatase): C2L64_01835.
(4) 3-Deoxy-D-manno-octulosonate => CMP-3-deoxy-D-manno-octulosonate. CTP + 3-Deoxy-D-manno-octulosonate <=> Diphosphate + CMP-3-deoxy-D-manno-octulosonate (R03351, EC 2.7.7.38). Catalysed by 3-deoxy-manno-octulosonate cytidylyltransferase (CMP-KDO synthetase): C2L64_02965.

UDP-Glc biosynthesis, Glc => UDP-Glc (module M00549, complete in this genome):
(1) alpha-D-Glucose => alpha-D-Glucose 6-phosphate. ATP + alpha-D-Glucose <=> ADP + alpha-D-Glucose 6-phosphate (R01786, EC 2.7.1.2). Catalysed by glucokinase: C2L64_03465. Alternatively: Polyphosphate + alpha-D-Glucose <=> Polyphosphate + alpha-D-Glucose 6-phosphate (R02189, EC 2.7.1.63). Catalysed by polyphosphate glucokinase: C2L64_14370.
(2) alpha-D-Glucose 6-phosphate => D-Glucose 1-phosphate. D-Glucose 1-phosphate <=> alpha-D-Glucose 6-phosphate (R00959, EC 5.4.2.2). Catalysed by phosphomannomutase / phosphoglucomutase: C2L64_13535.
(3) D-Glucose 1-phosphate => UDP-glucose. UTP + D-Glucose 1-phosphate <=> Diphosphate + UDP-glucose (R00289, EC 2.7.7.9). Catalysed by UTP--glucose-1-phosphate uridylyltransferase: galU (C2L64_05155), galU (C2L64_08450), galU (C2L64_14895).

dTDP-L-Rha biosynthesis, Glc-1P => dTDP-L-Rha (module M00793, complete in this genome):
(1) D-Glucose 1-phosphate => dTDP-glucose. dTTP + D-Glucose 1-phosphate <=> Diphosphate + dTDP-glucose (R02328, EC 2.7.7.24). Catalysed by glucose-1-phosphate thymidylyltransferase: rfbA (C2L64_13995).
(2) dTDP-glucose => dTDP-4-oxo-6-deoxy-D-glucose. dTDP-glucose <=> dTDP-4-oxo-6-deoxy-D-glucose + H2O (R06513, EC 4.2.1.46). Catalysed by dTDP-glucose 4,6-dehydratase: rfbB (C2L64_14000).
(3) dTDP-4-oxo-6-deoxy-D-glucose <=> dTDP-4-dehydro-beta-L-rhamnose (R06514, EC 5.1.3.13). Catalysed by dTDP-4-dehydrorhamnose 3,5-epimerase: rfbC (C2L64_13990).
(4) dTDP-4-dehydro-beta-L-rhamnose => dTDP-L-rhamnose. dTDP-L-rhamnose + NADP+ <=> dTDP-4-dehydro-beta-L-rhamnose + NADPH + H+ (R02777, EC 1.1.1.133). Catalysed by dTDP-4-dehydrorhamnose reductase: C2L64_11225, rfbD (C2L64_13985).

GDP-DDmanHep biosynthesis, sedoheptulose-7P => GDP-DDmanHep (module M01028, complete in this genome):
(1) Sedoheptulose 7-phosphate <=> D-glycero-alpha-D-manno-Heptose 7-phosphate (R09769, EC 5.3.1.28). Catalysed by D-sedoheptulose 7-phosphate isomerase: C2L64_00645, C2L64_13960.
(2) D-glycero-alpha-D-manno-Heptose 7-phosphate => D-glycero-alpha-D-manno-Heptose 1,7-bisphosphate. D-glycero-alpha-D-manno-Heptose 7-phosphate + ATP <=> D-glycero-alpha-D-manno-Heptose 1,7-bisphosphate + ADP (R09770, EC 2.7.1.168). Catalysed by D-glycero-alpha-D-manno-heptose-7-phosphate kinase: C2L64_13965.
(3) D-glycero-alpha-D-manno-Heptose 1,7-bisphosphate => D-glycero-alpha-D-manno-Heptose 1-phosphate. D-glycero-alpha-D-manno-Heptose 1,7-bisphosphate + H2O <=> D-glycero-alpha-D-manno-Heptose 1-phosphate + Orthophosphate (R09771, EC 3.1.3.83). Catalysed by D-glycero-D-manno-heptose 1,7-bisphosphate phosphatase: C2L64_02255, C2L64_13950.
(4) D-glycero-alpha-D-manno-Heptose 1-phosphate => GDP-D-glycero-alpha-D-manno-heptose. D-glycero-alpha-D-manno-Heptose 1-phosphate + GTP <=> GDP-D-glycero-alpha-D-manno-heptose + Diphosphate (R09772, EC 2.7.7.71). Catalysed by D-glycero-alpha-D-manno-heptose 1-phosphate guanylyltransferase: C2L64_13955.

UDP-GalNAcA biosynthesis, UDP-GlcNAc => UDP-GalNAcA (module M01036, complete in this genome):
(1) UDP-N-acetyl-alpha-D-glucosamine => UDP-N-acetyl-2-amino-2-deoxy-D-glucuronate. UDP-N-acetyl-alpha-D-glucosamine + 2 NAD+ + H2O <=> UDP-N-acetyl-2-amino-2-deoxy-D-glucuronate + 2 NADH + 2 H+ (R00421, EC 1.1.1.136). Catalysed by UDP-N-acetyl-D-glucosamine/UDP-N-acetyl-D-galactosamine dehydrogenase: C2L64_14710, C2L64_46135.
(2) UDP-N-acetyl-2-amino-2-deoxy-D-glucuronate <=> UDP-N-acetyl-D-galactosaminuronic acid (R08706, EC 5.1.3.45). Catalysed by UDP-N-acetylglucosamine/UDP-N-acetyl-alpha-D-glucosaminouronate 4-epimerase: C2L64_14705.
(3) From the substrate of step 1: UDP-N-acetyl-alpha-D-glucosamine <=> UDP-N-acetyl-D-galactosamine (R00418, EC 5.1.3.7). Catalysed by UDP-N-acetylglucosamine/UDP-N-acetyl-alpha-D-glucosaminouronate 4-epimerase: C2L64_14705.
(4) UDP-N-acetyl-D-galactosamine => UDP-N-acetyl-D-galactosaminuronic acid. UDP-N-acetyl-D-galactosamine + 2 NAD+ + H2O <=> UDP-N-acetyl-D-galactosaminuronic acid + 2 NADH + 2 H+ (R06894, EC 1.1.1.-). Catalysed by UDP-N-acetyl-D-glucosamine/UDP-N-acetyl-D-galactosamine dehydrogenase: C2L64_14710, C2L64_46135.

UDP-MurNAc biosynthesis, anhMurNAc => UDP-MurNAc (module M00996, complete in this genome):
(1) 1,6-Anhydro-N-acetyl-beta-muramate => N-Acetylmuramic acid 6-phosphate. ATP + 1,6-Anhydro-N-acetyl-beta-muramate + H2O <=> ADP + N-Acetylmuramic acid 6-phosphate (R12755, EC 2.7.1.170). Catalysed by anhydro-N-acetylmuramic acid kinase: C2L64_15325.
(2) N-Acetylmuramic acid 6-phosphate => N-Acetylmuramate. N-Acetylmuramic acid 6-phosphate + H2O <=> N-Acetylmuramate + Orthophosphate (R11785, EC 3.1.3.105). Catalysed by N-acetyl-D-muramate 6-phosphate phosphatase: gph (C2L64_04090).
(3) N-Acetylmuramate => N-Acetylmuramic acid alpha-1-phosphate. N-Acetylmuramate + ATP <=> N-Acetylmuramic acid alpha-1-phosphate + ADP (R11024, EC 2.7.1.221). Catalysed by N-acetylmuramate 1-kinase: C2L64_02210.
(4) N-Acetylmuramic acid alpha-1-phosphate => UDP-N-acetylmuramate. N-Acetylmuramic acid alpha-1-phosphate + UTP <=> UDP-N-acetylmuramate + Diphosphate (R11025, EC 2.7.7.99). Catalysed by N-acetyl-alpha-D-muramate 1-phosphate uridylyltransferase: C2L64_02205.

GDP-Man biosynthesis, Fru-6P => GDP-Man (module M01000, complete in this genome):
(1) D-Fructose 6-phosphate <=> D-Mannose 6-phosphate. D-Mannose 6-phosphate <=> D-Fructose 6-phosphate (R00772, EC 5.3.1.8). Catalysed by mannose-1-phosphate guanylyltransferase / mannose-6-phosphate isomerase: C2L64_08550, C2L64_14875.
(2) D-Mannose 6-phosphate <=> D-Mannose 1-phosphate (R01818, EC 5.4.2.8). Catalysed by phosphomannomutase / phosphoglucomutase: C2L64_13535.
(3) D-Mannose 1-phosphate => GDP-mannose. GTP + D-Mannose 1-phosphate <=> Diphosphate + GDP-mannose (R00885, EC 2.7.7.13). Catalysed by mannose-1-phosphate guanylyltransferase / mannose-6-phosphate isomerase: C2L64_08550, C2L64_14875.

GDP-6-deoxy-Tal biosynthesis, GDP-Man => GDP-6-deoxy-Tal (module M01019, complete in this genome):
(1) GDP-mannose => GDP-4-dehydro-6-deoxy-D-mannose. GDP-mannose <=> GDP-4-dehydro-6-deoxy-D-mannose + H2O (R00888, EC 4.2.1.47). Catalysed by GDPmannose 4,6-dehydratase: gmd (C2L64_08485), gmd (C2L64_14855).
(2) GDP-4-dehydro-6-deoxy-D-mannose => GDP-6-deoxy-D-talose. GDP-6-deoxy-D-talose + NAD+ <=> GDP-4-dehydro-6-deoxy-D-mannose + NADH + H+ (R03396, EC 1.1.1.135). Catalysed by GDP-6-deoxy-D-talose 4-dehydrogenase: C2L64_14005. Alternatively: GDP-6-deoxy-D-talose + NADP+ <=> GDP-4-dehydro-6-deoxy-D-mannose + NADPH + H+ (R03398, EC 1.1.1.135). Catalysed by GDP-6-deoxy-D-talose 4-dehydrogenase: C2L64_14005.

CDP-Tyv biosynthesis, Glc-1P => CDP-Par => CDP-Tyv (module M01029, partly present):
(1) D-Glucose 1-phosphate => CDP-glucose. CTP + D-Glucose 1-phosphate <=> Diphosphate + CDP-glucose (R00956, EC 2.7.7.33). Catalysed by glucose-1-phosphate cytidylyltransferase: rfbF (C2L64_13940).
(2) CDP-glucose => CDP-4-dehydro-6-deoxy-D-glucose. CDP-glucose <=> CDP-4-dehydro-6-deoxy-D-glucose + H2O (R02426, EC 4.2.1.45). Catalysed by CDP-glucose 4,6-dehydratase: rfbG (C2L64_13935).
(3) CDP-4-dehydro-6-deoxy-D-glucose => CDP-4-dehydro-3,6-dideoxy-D-glucose. CDP-4-dehydro-3,6-dideoxy-D-glucose + NAD+ + H2O <=> CDP-4-dehydro-6-deoxy-D-glucose + NADH + H+ (R03391, EC 1.17.1.1). Catalysed by CDP-4-dehydro-6-deoxyglucose reductase, E3: C2L64_03285, C2L64_23530, C2L64_23735; CDP-4-dehydro-6-deoxyglucose reductase, E1: C2L64_13930. Alternatively: CDP-4-dehydro-3,6-dideoxy-D-glucose + NADP+ + H2O <=> CDP-4-dehydro-6-deoxy-D-glucose + NADPH + H+ (R03392, EC 1.17.1.1). Catalysed by CDP-4-dehydro-6-deoxyglucose reductase, E3: C2L64_03285, C2L64_23530, C2L64_23735; CDP-4-dehydro-6-deoxyglucose reductase, E1: C2L64_13930.
(4) CDP-4-dehydro-3,6-dideoxy-D-glucose => CDP-3,6-dideoxy-D-glucose. Reaction R04265. No gene is listed for this step.
(5) CDP-3,6-dideoxy-D-glucose => CDP-3,6-dideoxy-D-mannose. Reaction R04266. No gene is listed for this step.

UDP-Xyl/L-Ara biosynthesis, UDP-Glc => UDP-Xyl => UDP-L-Ala (module M00997, partly present):
(1) UDP-glucose => UDP-glucuronate. UDP-glucose + H2O + 2 NAD+ <=> UDP-glucuronate + 2 NADH + 2 H+ (R00286, EC 1.1.1.22). Catalysed by UDPglucose 6-dehydrogenase: C2L64_04165, C2L64_08540, C2L64_26800.
(2) UDP-glucuronate => UDP-D-xylose. UDP-glucuronate <=> UDP-D-xylose + CO2 (R01384, EC 4.1.1.35). Catalysed by UDP-glucuronate decarboxylase: C2L64_17750.
(3) UDP-D-xylose <=> UDP-L-arabinose. Reaction R01473. No gene is listed for this step.

Further reactions:
UDP-N-acetyl-alpha-D-glucosamine => UDP-2-acetamido-2,6-dideoxy-beta-L-arabino-hexos-4-ulose. UDP-N-acetyl-alpha-D-glucosamine <=> UDP-2-acetamido-2,6-dideoxy-beta-L-arabino-hexos-4-ulose + H2O (R09697, EC 4.2.1.115). Catalysed by UDP-N-acetylglucosamine 4,6-dehydratase: pseB (C2L64_17835).
Pseudaminic acid => CMP-pseudaminic acid. Pseudaminic acid + CTP <=> CMP-pseudaminic acid + Diphosphate (R09843, EC 2.7.7.81). Catalysed by pseudaminic acid cytidylyltransferase: pseF (C2L64_17825).
GDP-4-dehydro-6-deoxy-D-mannose => GDP-L-fucose. GDP-L-fucose + NADP+ <=> GDP-4-dehydro-6-deoxy-D-mannose + NADPH + H+ (R05692, EC 1.1.1.271). Catalysed by GDP-L-fucose synthase: C2L64_14850.
UDP-glucose <=> UDP-alpha-D-galactose (R00291, EC 5.1.3.2). Catalysed by UDP-glucose 4-epimerase: galE (C2L64_13590), C2L64_33500.
D-Glucose 1-phosphate => ADP-glucose. ATP + D-Glucose 1-phosphate <=> Diphosphate + ADP-glucose (R00948, EC 2.7.7.27). Catalysed by glucose-1-phosphate adenylyltransferase: glgC (C2L64_10615).
alpha-D-Glucose 6-phosphate <=> D-Fructose 6-phosphate (R13199, EC 5.3.1.9). Catalysed by glucose-6-phosphate isomerase: C2L64_08745.
N-Acetyl-D-glucosamine => N-Acetyl-alpha-D-glucosamine 1-phosphate. N-Acetyl-D-glucosamine + ATP <=> N-Acetyl-alpha-D-glucosamine 1-phosphate + ADP (R08968, EC 2.7.1.162, 2.7.1.-). Catalysed by N-acetylmuramate 1-kinase: C2L64_02210.
D-Fructose => D-Fructose 6-phosphate. ATP + D-Fructose <=> ADP + D-Fructose 6-phosphate (R00760, EC 2.7.1.4). Catalysed by fructokinase: C2L64_01000.

Modules complete in this genome:
CMP-KDO biosynthesis, ribulose-5P => CMP-KDO (M00063)
ADP-LDmanHep biosynthesis, sedoheptulose-7P => ADP-LDmanHep (M00064)
UDP-Glc biosynthesis, Glc => UDP-Glc (M00549)
dTDP-L-Rha biosynthesis, Glc-1P => dTDP-L-Rha (M00793)
UDP-GlcNAc biosynthesis, prokaryotes, Fru-6P => UDP-GlcNAc (M00909)
UDP-MurNAc biosynthesis, Fru-6P => UDP-MurNAc (M00995)
GDP-L-Fuc biosynthesis, GDP-Man => GDP-L-Fuc (M01016)
GDP-DDmanHep biosynthesis, sedoheptulose-7P => GDP-DDmanHep (M01028)
UDP-GalNAcA biosynthesis, UDP-GlcNAc => UDP-GalNAcA (M01036)
UDP-MurNAc biosynthesis, anhMurNAc => UDP-MurNAc (M00996)
GDP-Man biosynthesis, Fru-6P => GDP-Man (M01000)
GDP-6-deoxy-Tal biosynthesis, GDP-Man => GDP-6-deoxy-Tal (M01019)
